Path2Models BMID000000140384: Xylene degradation
Organism: Mycobacterium africanum (strain GM041182)
5 reactions and 10 genes.
The model assigns no subsystems; reactions are grouped by the KEGG pathway of their KEGG reaction, so a group may be only a fragment of its pathway. Arrows are two-way because the pipeline did not curate directions.

- H2O + 2-Hydroxy-2,4-pentadienoate ⇌ 4-hydroxy-2-oxopentanoate in the intracellular. R02601 (EC 4.2.1.-, 4.2.1.80), encoded by MAF_35480.
- pyruvate + acetaldehyde ⇌ 4-hydroxy-2-oxopentanoate in the intracellular. 4-hydroxy-2-oxopentanoate pyruvate-lyase (acetaldehyde-forming) (EC 4.1.3.39), encoded by MAF_34840 or MAF_35460 or MetaCyc_GJCK_3507_MONOMER or MetaCyc_GJCK_3568_MONOMER.
- H(+) + NADH(2-) + acetyl-CoA(4-) ⇌ CoA + acetaldehyde + NAD(+) in the intracellular. acetaldehyde:NAD+ oxidoreductase (CoA-acetylating) (EC 1.2.1.10), encoded by MAF_35470 or MetaCyc_GJCK_149_MONOMER or MetaCyc_GJCK_785_MONOMER or MetaCyc_GJCK_3569_MONOMER.
- 2-Hydroxy-cis-hex-2,4-dienoate + H2O ⇌ 4-hydroxy-2-oxohexanoate in the intracellular. R05297 (EC 4.2.1.132, 4.2.1.80), encoded by MAF_35480 or MetaCyc_GJCK_3570_MONOMER.
- pyruvate + propanal ⇌ 4-hydroxy-2-oxohexanoate in the intracellular. R05298 (EC 4.1.3.-, 4.1.3.39), encoded by MAF_34840 or MAF_35460 or MetaCyc_GJCK_3568_MONOMER.